SI3_iJN1411final_flux_w_rhamnolipid_biosynthesis (liaochen1988/Source_code_for_Pseudomonas_Metabolomics_Paper): Glyoxylate Metabolism
Organism: Pseudomonas putida KT2440
4 reactions and 4 genes.
The model file names no subsystems; reactions are grouped by the subsystem or pathway that their identifiers have in BiGG, VMH, KEGG or MetaCyc, so a group may be only a fragment of its pathway.

1. glyoxalate carboligase, EC 4.1.1.47
   2 Glyoxylate + H -> 2 Hydroxy 3 oxopropanoate + CO2  (cytosol)
   Genes: PP_4297

2. glycerate kinase, EC 2.7.1.31
   ATP + R Glycerate -> 3 Phospho D glycerate + ADP + H  (cytosol)
   Genes: PP_3178

3. Glycolate dehydrogenase NAD, EC 1.1.1.26, 1.1.1.29, 1.1.1.79
   Glyoxylate + H + Nicotinamide adenine dinucleotide reduced -> Glycolate + NAD+  (cytosol)
   Genes: PP_0762

4. Glycolate dehydrogenase NADP, EC 1.1.1.26
   Glyoxylate + H + Nicotinamide adenine dinucleotide phosphate reduced -> Glycolate + NADP+  (cytosol)
   Genes: PP_4300